CH (cumbof/muODE): PWY-8328
Organism: an organism or community that the file does not name
3 reactions.

reaction | equation | compartment | EC | gene rule | PMID
Acetate:CoA ligase (AMP-forming) | ATP + CoA + Acetate → PPi + H+ + AMP + Acetyl-CoA | cytosol | 6.2.1.1 | - | -
ATP:acetate adenylyltransferase | ATP + Acetate → PPi + Acetyl adenylate | cytosol | 6.2.1.1 | - | -
acetyl adenylate:CoA acetyltransferase | CoA + Acetyl adenylate → H+ + AMP + Acetyl-CoA | cytosol | 6.2.1.1 | - | -